One subsystem of 488.146 (emmamglass/PATHGENN), a genome-scale metabolic model of Neisseria mucosa: 69 reactions and 67 genes.
The model file names no subsystems; reactions are grouped by the subsystem or pathway that their identifiers have in BiGG, VMH, KEGG or MetaCyc, so a group may be only a fragment of its pathway.
Identifiers like kgy:EHF36_08190 are KEGG genes, often of other species, which seem to stand in for this genome's matching genes.

reaction | equation | compartment | EC | gene rule | PMID
Urate,Nadh:Oxygen Oxidoreductase (5-Hydroxyisourate Forming) | O2 + Urate + NADH + H+ => 5-Hydroxyisourate + H2O + NAD | cytosol | 1.14.13.113 | kgy:EHF36_08190 | -
3.6.4.9-RXN | H2O + ATP => ADP + Phosphate + H+ | cytosol | 3.6.1.15, 3.6.1.3, 3.6.1.5 | ssg:Selsp_1416 or nfv:FAH67_01080 or nms:NMBM01240355_1264 | -
2'-Deoxyguanosine 5'-diphosphate:oxidized-thioredoxin | GDP + trdrd <=> dGDP + H2O + trdox | cytosol | 1.17.4.1 | nfv:FAH67_03815 or nfv:FAH67_03825 | -
Dgmp Phosphotransferase | ATP + H+ + dGMP <=> ADP + dGDP | cytosol | 2.7.4.12, 2.7.4.8 | nsf:FAH66_01770 or btg:BTB_502p06140 | -
dATP:pyruvate O2-phosphotransferase | Phosphoenolpyruvate + H+ + dGDP <=> dGTP + Pyruvate | cytosol | 2.7.1.40 | nsf:FAH66_08965 | -
GTP:pyruvate 2-O-phosphotransferase | GDP + Phosphoenolpyruvate + H+ <=> Pyruvate + GTP | cytosol | 2.7.1.40 | nsf:FAH66_08965 | -
dATP:pyruvate 2-O-phosphotransferase | Phosphoenolpyruvate + H+ + dADP <=> dATP + Pyruvate | cytosol | 2.7.1.40 | nsf:FAH66_08965 | -
Dadp Phosphotransferase | ATP + dADP <=> ADP + dATP | cytosol | 2.7.4.6 | nsf:FAH66_04890 | -
2'-Deoxyguanosine 5'-triphosphate diphosphohydrolase | H2O + dGTP => PPi + 2 H+ + dGMP | cytosol | 3.6.1.-, 3.6.1.19 | gct:GC56T3_0826 or nfv:FAH67_04720 | -
ATP:deoxyguanosine 5'-phosphotransferase | Deoxyguanosine + ATP <=> dGMP + ADP + H+ | cytosol | 2.7.1.113 | nsf:FAH66_01975 | -
2'-Deoxyguanosine 5'-monophosphate phosphohydrolase | H2O + dGMP => Phosphate + Deoxyguanosine | cytosol | 3.1.3.5 | vig:BKP57_13970 or mdv:C5Q96_06450 or smai:EXU30_12595 or nfv:FAH67_03530 or tco:Theco_3574 | -
dGTP triphosphohydrolase | H2O + dGTP <=> Deoxyguanosine + H+ + Triphosphate | cytosol | 3.1.5.1 | nfv:FAH67_07565 | -
Dgdp Phosphotransferase | ATP + dGDP <=> ADP + dGTP | cytosol | 2.7.4.6 | nsf:FAH66_04890 | -
2'-Deoxyadenosine 5'-diphosphate:oxidized-thioredoxin | ADP + trdrd <=> dADP + H2O + trdox | cytosol | 1.17.4.1 | nfv:FAH67_03815 or nfv:FAH67_03825 | -
Atp:Damp Phosphotransferase | ATP + H+ + dAMP <=> ADP + dADP | cytosol | 2.7.4.11, 2.7.4.3 | nfv:FAH67_02415 | -
Phosphoribosylaminoimidazole-Succinocarboxamide Synthetase | 5'-Phosphoribosyl-4-carboxy-5-aminoimidazole + ATP + L-Aspartate => SAICAR + ADP + Phosphate + 2 H+ | cytosol | 6.3.2.6 | nsf:FAH66_04720 | -
6-N-(1,2-Dicarboxyethyl)Amp Amp-Lyase | SAICAR <=> Fumarate + AICAR | cytosol | 4.3.2.2 | bhm:D558_2621 or nsf:FAH66_09360 | -
6-N-(1,2-dicarboxyethyl)AMP AMP-lyase | Adenylosuccinate <=> AMP + Fumarate | cytosol | 4.3.2.2 | bhm:D558_2621 or nsf:FAH66_09360 | -
10-Formyltetrahydrofolate:5'-phosphoribosyl-5-amino-4- | 10-Formyltetrahydrofolate + AICAR <=> FAICAR + Tetrahydrofolate | cytosol | 2.1.2.3 | ncz:NCTC10294_01220 | -
Phosphoribosylglycinamide Formyltransferase | 10-Formyltetrahydrofolate + GAR <=> H+ + Tetrahydrofolate + N-Formyl-GAR | cytosol | 2.1.2.2 | nsf:FAH66_01810 | -
Phosphoribosylformylglycinamidine Synthase | H2O + ATP + L-Glutamine + N-Formyl-GAR => ADP + Phosphate + L-Glutamate + H+ + 5'-Phosphoribosylformylglycinamidine | cytosol | 6.3.5.3 | nsi:A6J88_12665 | -
Phosphoribosylformylglycinamidine Cyclo-Ligase | 5'-Phosphoribosylformylglycinamidine + ATP <=> ADP + Phosphate + H+ + AIR | cytosol | 6.3.3.1 | nfv:FAH67_03970 | -
5-Amino-1-(5-Phospho-D-Ribosyl)Imidazole:Carbon-Dioxide Ligase (Adp-Forming) | AIR + ATP + H2CO3 => 5-phosphoribosyl-5-carboxyaminoimidazole + ADP + Phosphate + 2 H+ | cytosol | 6.3.4.18 | nfv:FAH67_04890 | -
IMP 1,2-hydrolase (decyclizing) | FAICAR => H2O + IMP | cytosol | 2.1.2.3, 3.5.4.10 | ncz:NCTC10294_01220 | -
5'-AMP nucleotidase | IMP + H2O <=> Inosine + Phosphate | cytosol | 3.1.3.5, 3.1.3.99 | vig:BKP57_13970 or mdv:C5Q96_06450 or smai:EXU30_12595 or nfv:FAH67_03530 or tco:Theco_3574 | -
IMP dehydrogenase | H2O + NAD + IMP <=> NADH + H+ + XMP | cytosol | 1.1.1.205 | nfv:FAH67_05025 | -
Xanthosine 5'-Phosphate Phosphohydrolase | XMP + H2O => Xanthosine + Phosphate | cytosol | 3.1.3.5 | vig:BKP57_13970 or mdv:C5Q96_06450 or smai:EXU30_12595 or nfv:FAH67_03530 or tco:Theco_3574 | -
Gmp Synthetase | ATP + NH3 + XMP => PPi + AMP + 3 H+ + GMP | cytosol | 6.3.4.1, 6.3.5.2 | nsi:A6J88_05495 or nsf:FAH66_03780 | -
5'-AMP nucleotidase | GMP + H2O <=> Phosphate + Guanosine | cytosol | 3.1.3.5 | vig:BKP57_13970 or mdv:C5Q96_06450 or smai:EXU30_12595 or nfv:FAH67_03530 or tco:Theco_3574 | -
Guanylate Kinase | ATP + H+ + GMP <=> ADP + GDP | cytosol | 2.7.4.8 | nsf:FAH66_01770 or btg:BTB_502p06140 | -
GMP synthase | H2O + ATP + L-Glutamine + XMP => PPi + AMP + L-Glutamate + 3 H+ + GMP | cytosol | 6.3.5.2 | nsi:A6J88_05495 or nsf:FAH66_03780 | -
ADENYLOSUCCINATE-SYNTHASE-RXN | GTP + L-Aspartate + IMP => Phosphate + GDP + 2 H+ + Adenylosuccinate | cytosol | 6.3.4.4 | nfv:FAH67_03315 | -
Adenylate Cyclase, Nucleus | ATP => cAMP + PPi + H+ | cytosol | 4.6.1.1 | oac:Oscil6304_5106 or pser:ABRG53_0221 or ter:Tery_3412 or arp:NIES39_E02730 or metu:GNH96_15220 or rrs:RoseRS_2694 or nfv:FAH67_10995 | -
Guanylate Cyclase, Nucleus | GTP => cGMP + PPi + H+ | cytosol | 4.6.1.1, 4.6.1.2 | oac:Oscil6304_5106 or pser:ABRG53_0221 or ter:Tery_3412 or arp:NIES39_E02730 or metu:GNH96_15220 or rrs:RoseRS_2694 or nfv:FAH67_10995 | -
APS:ATP adenylyltransferase | APS + ATP => Sulfate + AppppA + H+ | cytosol | 2.7.7.53 | pfi:PFC_04760 | -
Bis(5'-Nucleosyl)-Tetraphosphatase (Symmetrical) | H2O + AppppA <=> 2 ADP | cytosol | 3.6.1.41 | nfv:FAH67_02100 | -
P1,P4-Bis(5'-Adenosyl)-Tetraphosphate Adenylohydrolase | H2O + AppppA <=> ATP + AMP + H+ | cytosol | 3.6.1.17, 3.6.1.61 | mhd:Marky_0630 | -
ADP:ATP adenylyltransferase | ATP + ADP => Phosphate + H+ + AppppA | cytosol | 2.7.7.53 | pfi:PFC_04760 | -
Sulfate Adenylyltransferase | PPi + APS => ATP + Sulfate | cytosol | 2.7.7.4 | mee:DA075_27050 or pmob:HG718_01310 or rpt:Rpal_0824 or nmj:NM96_05725 or sno:Snov_3279 or brk:CWS35_01960 or taz:TREAZ_1731 or nmj:NM96_02000 or lug:FPZ22_04235 | -
2',3'-Cyclic GMP 3'-nucleotidohydrolase | 2',3'-Cyclic GMP + H2O <=> Gp + H+ | cytosol | 3.1.4.16 | vig:BKP57_13970 | -
3'-nucleotidase (GMP) | H2O + Gp => Guanosine + Phosphate | cytosol | 3.1.3.6 | vig:BKP57_13970 | -
2',3'-Cyclic AMP 3'-nucleotidohydrolase | 2',3'-Cyclic AMP + H2O <=> 3'-AMP + H+ | cytosol | 3.1.4.16 | vig:BKP57_13970 | -
3'-Adenosine monophosphate phosphohydrolase | H2O + 3'-AMP => Phosphate + Adenosine | cytosol | 3.1.3.6 | vig:BKP57_13970 | -
5'-Nucleotidase | H2O + AMP => Adenosine + Phosphate | cytosol | 3.1.3.5 | vig:BKP57_13970 or mdv:C5Q96_06450 or smai:EXU30_12595 or nfv:FAH67_03530 or tco:Theco_3574 | -
2'-Deoxyadenosine 5'-monophosphate phosphohydrolase | dAMP + H2O => Deoxyadenosine + Phosphate | cytosol | 3.1.3.5 | vig:BKP57_13970 or mdv:C5Q96_06450 or smai:EXU30_12595 or nfv:FAH67_03530 or tco:Theco_3574 | -
Adp-Ribose Pyrophosphatase | ADPribose + H2O => AMP + 2 H+ + ribose-5-phosphate | cytosol | 3.6.1.-, 3.6.1.13, 3.6.1.21 | nsf:FAH66_05415 | -
Diphosphate 5-Phospho-Alpha-D-Ribosyltransferase | Guanine + PRPP => PPi + H+ + GMP | cytosol | 2.4.2.22, 2.4.2.7, 2.4.2.8 | nfv:FAH67_01610 or nsf:FAH66_09895 or syf:Synpcc7942_2454 or phx:KGNDJEFE_00594 | -
1-(5'-Phosphoribosyl)-5-Amino-4-Imidazolecarboxamide:Pyrophosphate Phosphoribosyltransferase | 5-Amino-4-imidazolecarboxyamide + PRPP => AICAR + PPi + H+ | cytosol | 2.4.2.7 | nfv:FAH67_01610 or syf:Synpcc7942_2454 | -
Gtp Diphosphokinase | ATP + GTP <=> Guanosine 5'-triphosphate,3'-diphosphate + AMP + 2 H+ | cytosol | 2.7.6.5 | nsf:FAH66_06455 or nfv:FAH67_01625 | -
Guanosine-5'-Triphosphate,3'-Diphosphate Pyrophosphatase | H2O + Guanosine 5'-triphosphate,3'-diphosphate => Guanosine 3',5'-bis(diphosphate) + Phosphate + H+ | cytosol | 3.6.1.11, 3.6.1.40 | nsf:FAH66_02755 or tav:G4V39_10830 or tid:Thein_0147 | -
Guanosine-3',5'-bis(diphosphate) 3'-pyrophosphohydrolase | H2O + Guanosine 3',5'-bis(diphosphate) => PPi + GDP | cytosol | 3.1.7.2 | nfv:FAH67_01625 | -
Adenylylsulfate Kinase | ATP + APS <=> ADP + 3-phosphoadenylylsulfate + H+ | cytosol | 2.7.1.25 | pmob:HG718_01310 or rpt:Rpal_0824 or sno:Snov_3279 or brk:CWS35_01960 or taz:TREAZ_1731 or lug:FPZ22_04235 | -
5-carboxyamino-1-(5-phospho-D-ribosyl)imidazole carboxymutase | 5'-Phosphoribosyl-4-carboxy-5-aminoimidazole => H+ + 5-phosphoribosyl-5-carboxyaminoimidazole | cytosol | 5.4.99.18 | nsf:FAH66_03640 | -
Amp Phosphoribohydrolase | H2O + AMP <=> alpha-D-Ribose 5-phosphate + Adenine | cytosol | 3.2.2.4 | bhud:A6A11_05585 | -
Adenine aminohydrolase | Adenine + H2O + H+ <=> HYXN + NH3 | cytosol | 3.5.4.2 | nfv:FAH67_03470 or acin:CBP34_04590 | -
Hypoxanthine Phosphoribosyltransferase | PRPP + HYXN => PPi + H+ + IMP | cytosol | 2.4.2.8 | nsf:FAH66_09895 or phx:KGNDJEFE_00594 | -
ADENPRIBOSYLTRAN-RXN | PRPP + Adenine => PPi + AMP + H+ | cytosol | 2.4.2.7, 2.4.2.8 | nfv:FAH67_01610 or nsf:FAH66_09895 or syf:Synpcc7942_2454 or phx:KGNDJEFE_00594 | -
Glutamine Ribosylpyrophosphate 5-Phosphate Amidotransferase | H2O + L-Glutamine + PRPP => PPi + L-Glutamate + H+ + 5-Phosphoribosylamine | cytosol | 2.4.2.14 | nfv:FAH67_05350 | -
Phosphoribosylglycinamide Synthetase | Glycine + 5-Phosphoribosylamine + ATP => GAR + ADP + Phosphate + H+ | cytosol | 6.3.4.13 | nsf:FAH66_09340 | -
Xmp:Pyrophosphate Phosphoribosyltransferase | XAN + PRPP => PPi + H+ + XMP | cytosol | 2.4.2.22, 2.4.2.8 | nsf:FAH66_09895 or phx:KGNDJEFE_00594 | -
XTP pyrophosphohydrolase | XTP + H2O => PPi + 2 H+ + XMP | cytosol | 3.6.1.-, 3.6.1.19, 3.6.1.66 | gct:GC56T3_0826 or nfv:FAH67_04720 | -
GTP diphosphohydrolase (diphosphate-forming) | H2O + GTP => PPi + 2 H+ + GMP | cytosol | 3.6.1.19, 3.6.1.8 | gct:GC56T3_0826 or nfv:FAH67_04720 | -
Adenylokinase | ATP + AMP + H+ <=> 2 ADP | cytosol | 2.7.4.3 | nfv:FAH67_02415 | -
ATP:IDP phosphotransferase | ATP + IDP <=> ADP + ITP | cytosol | 2.7.4.6 | nsf:FAH66_04890 | -
Inosine 5'-triphosphate pyrophosphohydrolase | H2O + ITP => PPi + 2 H+ + IMP | cytosol | 3.6.1.-, 3.6.1.19, 3.6.1.8 | gct:GC56T3_0826 or nfv:FAH67_04720 | -
ATP:ADP phosphatransferase | => | several | - | nsf:FAH66_04890 | - Closed in the default model.
Gdp Phosphotransferase | ATP + GDP <=> ADP + GTP | cytosol | 2.7.4.6 | nsf:FAH66_04890 | -
Atp:Didp Phosphotransferase | dIDP + ATP <=> dITP + ADP | cytosol | 2.7.4.6 | nsf:FAH66_04890 | -
2'-Deoxyinosine-5'-triphosphate pyrophosphohydrolase | dITP + H2O => dIMP + PPi + 2 H+ | cytosol | 3.6.1.-, 3.6.1.19 | gct:GC56T3_0826 or nfv:FAH67_04720 | -

Genes: kgy:EHF36_08190, ssg:Selsp_1416, nfv:FAH67_01080, nms:NMBM01240355_1264, nsf:FAH66_09340, nfv:FAH67_03815, nfv:FAH67_03825, nsf:FAH66_04720, oac:Oscil6304_5106, pser:ABRG53_0221, ter:Tery_3412, arp:NIES39_E02730, metu:GNH96_15220, rrs:RoseRS_2694, nfv:FAH67_10995, pfi:PFC_04760, mee:DA075_27050, pmob:HG718_01310, rpt:Rpal_0824, nmj:NM96_05725, sno:Snov_3279, brk:CWS35_01960, taz:TREAZ_1731, nmj:NM96_02000, lug:FPZ22_04235, bhm:D558_2621, nsf:FAH66_09360, nfv:FAH67_02100, nfv:FAH67_03470, acin:CBP34_04590, nsf:FAH66_01975, vig:BKP57_13970, mdv:C5Q96_06450, smai:EXU30_12595, nfv:FAH67_03530, tco:Theco_3574, nsf:FAH66_05415, nfv:FAH67_01610, nsf:FAH66_09895, syf:Synpcc7942_2454, phx:KGNDJEFE_00594, nsf:FAH66_06455, nfv:FAH67_01625, nfv:FAH67_05025, nsf:FAH66_02755, tav:G4V39_10830, tid:Thein_0147, nsf:FAH66_01770, btg:BTB_502p06140, nfv:FAH67_04890, nsf:FAH66_03640, bhud:A6A11_05585, nsf:FAH66_08965, ncz:NCTC10294_01220, mhd:Marky_0630, nfv:FAH67_05350, nsf:FAH66_01810, nsi:A6J88_05495, nsf:FAH66_03780, nfv:FAH67_03970, nfv:FAH67_03315, gct:GC56T3_0826, nfv:FAH67_04720, nsi:A6J88_12665, nfv:FAH67_02415, nsf:FAH66_04890, nfv:FAH67_07565

Subsystem: Purine metabolism